One subsystem of E. coli iJR904 (bioasp/meneco-pp), a genome-scale metabolic model of an organism or community that the file does not name: 12 reactions.
The model file names no subsystems; reactions are grouped by the subsystem or pathway that their identifiers have in BiGG, VMH, KEGG or MetaCyc, so a group may be only a fragment of its pathway.

reaction | equation | compartment | EC | gene rule | PMID
Aspartate kinase | asp-L + ATP C10H12N5O13P3 <=> ADP C10H12N5O10P2 + 4-Phospho-L-aspartate | cytosol | 2.7.2.4 | - | -
Aspartate-semialdehyde dehydrogenase | L-Aspartate 4-semialdehyde + Nicotinamide adenine dinucleotide phosphate + Phosphate <=> H+ + Nicotinamide adenine dinucleotide phosphate - reduced + 4-Phospho-L-aspartate | cytosol | 1.2.1.11 | - | -
Homoserine dehydrogenase (NADPH) | hom-L + Nicotinamide adenine dinucleotide phosphate <=> H+ + Nicotinamide adenine dinucleotide phosphate - reduced + L-Aspartate 4-semialdehyde | cytosol | 1.1.1.3 | - | -
Dihydrodipicolinate synthase | L-Aspartate 4-semialdehyde + Pyruvate => 2,3-Dihydrodipicolinate + H+ + 2 H2O | cytosol | - | - | -
Dihydrodipicolinate reductase (NADPH) | 2,3-Dihydrodipicolinate + H+ + Nicotinamide adenine dinucleotide phosphate - reduced => Nicotinamide adenine dinucleotide phosphate + 2,3,4,5-Tetrahydrodipicolinate | cytosol | 1.3.1.26 | - | -
Tetrahydrodipicolinate succinylase | H2O + Succinyl-CoA + 2,3,4,5-Tetrahydrodipicolinate => N-Succinyl-2-L-amino-6-oxoheptanedioate + Coenzyme A | cytosol | 2.3.1.117 | - | -
Succinyldiaminopimelate transaminase | 2-Oxoglutarate + N-Succinyl-LL-2,6-diaminoheptanedioate <=> glu-L + N-Succinyl-2-L-amino-6-oxoheptanedioate | cytosol | 2.6.1.17 | - | -
Homoserine kinase | ATP C10H12N5O13P3 + hom-L => ADP C10H12N5O10P2 + H+ + O-Phospho-L-homoserine | cytosol | 2.7.1.39 | - | -
Threonine synthase | H2O + O-Phospho-L-homoserine => thr-L + Phosphate | cytosol | 4.2.3.1 | - | -
Succinyl-diaminopimelate desuccinylase | H2O + N-Succinyl-LL-2,6-diaminoheptanedioate => Succinate + 26dap-LL | cytosol | 3.5.1.18 | - | -
Diaminopimelate epimerase | 26dap-LL <=> Meso-2,6-Diaminoheptanedioate | cytosol | 5.1.1.7 | - | -
Diaminopimelate decarboxylase | Meso-2,6-Diaminoheptanedioate + H+ => CO2 + lys-L | cytosol | 4.1.1.20 | - | -

Subsystem: Threonine and Lysine Metabolism